Pyruvate metabolism in Escherichia coli DEC8B
Subsystem of AGORA2 Escherichia coli DEC8B, a genome-scale metabolic model of Escherichia coli DEC8B, version 2.01. It holds 36 reactions and 73 genes.

reaction | equation | compartment | EC | gene rule | PMID
L-Citramalyl-CoA hydro-lyase | (3S)-citramalyl-CoA(5-) ⇌ H2O + itaconyl-CoA(5-) | cytosol | - | ECDEC8B_RS04175 | -
aldehyde dehydrogenase (aminoacetaldehyde, nad[c]) | Aminoacetaldehyde + H2O + NAD+ ⇌ Glycine + 2 H+ + NADH | cytosol | 1.2.1.3 | WP_001075711.1 or WP_000183978.1 or WP_000153502.1 or WP_000115944.1 | -
(R)-Acetoin racemase | (R)-Acetoin ⇌ (S)-Acetoin | cytosol | - | WP_000816280.1 or ECDEC8B_RS05860 | -
(S)-alpha-hydroxyglutarate dehydrogenase | NAD+ + (S)-2-Hydroxyglutarate ⇌ 2-Oxoglutarate + H+ + NADH | cytosol | - | WP_001341841.1 | -
2-Oxogluterate synthase | CO2 + NADH + Succinyl-CoA → 2-Oxoglutarate + CoA + NAD+ | cytosol | 1.2.4.2, 1.8.1.4, 2.3.1.61 | ECDEC8B_RS21360 or ECDEC8B_RS21355 | -
alcohol dehydrogenase (glycerol) | D-Glyceraldehyde + H+ + NADH ⇌ Glycerol + NAD+ | cytosol | 1.1.1.1 | (WP_001345756.1 or WP_000737339.1 or ECDEC8B_RS04835 or WP_001345322.1 or ECDEC8B_RS17970 or ECDEC8B_RS23210 or ECDEC8B_RS01185 or ECDEC8B_RS16870) or WP_001058807.1 | -
Alcohol Dehydrogenase (L-Lactaldehyde) | (S)-lactaldehyde + NAD+ → H+ + methylglyoxal + NADH | cytosol | 1.1.1.21, 1.1.1.6 | WP_001058807.1 | -
Lactoylglutathione Lyase | Reduced glutathione + methylglyoxal → (R)-S-lactoylglutathionate(1-) | cytosol | 4.4.1.5 | ECDEC8B_RS15720 or WP_001237796.1 | -
Hydroxyacylglutathione Hydrolase | H2O + (R)-S-lactoylglutathionate(1-) → Reduced glutathione + H+ + D-lactate | cytosol | 3.1.2.6 | WP_001052720.1 or ECDEC8B_RS00255 | -
D-Lactate dehydrogenase irreversible | 2 Ferricytochrome c + D-lactate → 2 Ferrocytochrome C + 2 H+ + Pyruvate | cytosol | 1.1.2.4, 1.1.2.5 | ECDEC8B_RS12075 or ECDEC8B_RS17300 or WP_000097369.1 | -
2-aceto-2-hydroxybutanoate synthase | 2-Oxobutanoate + H+ + Pyruvate → (S)-2-Aceto-2-hydroxybutanoate + CO2 | cytosol | 2.2.1.6 | WP_000168480.1 | -
4-hydroxy-2-oxohexanoate pyruvate-lyase (propanal-forming) | Propanal + Pyruvate ⇌ 4-Hydroxy-2-oxohexanoate | cytosol | - | ECDEC8B_RS23090 or WP_001013499.1 | -
D-Lactate Dehydrogenase | D-lactate + NAD+ ⇌ H+ + NADH + Pyruvate | cytosol | 1.1.1.28 | (ECDEC8B_RS12075 or ECDEC8B_RS17300 or WP_000097369.1) or (ECDEC8B_RS12075 or ECDEC8B_RS17300 or WP_000097369.1) | -
pyruvate formate lyase | CoA + Pyruvate → Acetyl-CoA + Formate | cytosol | 2.3.1.54 | (ECDEC8B_RS06550 or ECDEC8B_RS20665 or ECDEC8B_RS20270 or ECDEC8B_RS03015) or (ECDEC8B_RS20275 or ECDEC8B_RS03010 or ECDEC8B_RS20660) | -
acetaldehyde dehydrogenase (acetylating) | Acetaldehyde + CoA + NAD+ ⇌ Acetyl-CoA + H+ + NADH | cytosol | 1.2.1.10 | ECDEC8B_RS10080 or ECDEC8B_RS17970 or WP_000044314.1 | -
Acetyl-CoA:carbon-dioxide ligase (ADP-forming) | Acetyl-CoA + Carboxybiotin-carboxyl-carrier protein → Holocarboxylase (biotin covalent bound to Lys residue of apoC) + Malonyl-CoA | cytosol | 6.4.1.2 | ECDEC8B_RS11170 and ECDEC8B_RS23855 | -
Pyruvate-flavodoxin oxidoreductase (EC 1.2.7.-) | Acetyl-CoA + CO2 + Reduced ferredoxin ⇌ CoA + Oxidized ferredoxin + H+ + Pyruvate | cytosol | 1.2.7.1 | ECDEC8B_RS17315 | -
pyruvate oxidase | H2O + Pyruvate + Ubiquinone-8 → Acetate + CO2 + Ubiquinol-8 | cytosol | 1.2.2.2 | ECDEC8B_RS20425 | -
acetate kinase | Acetate + ATP ⇌ Acetyl phosphate + ADP | cytosol | 2.7.2.1 | (WP_000095707.1 or ECDEC8B_RS06545 or ECDEC8B_RS11280) or (ECDEC8B_RS06545 or WP_001297162.1) | -
acylphosphatase (2) | Acetyl phosphate + H2O → Acetate + H+ + phosphate | cytosol | 3.6.1.7 | ECDEC8B_RS19955 | -
Pyrophosphate:acetate phosphotransferase | Acetate + Diphosphate → Acetyl phosphate + phosphate | cytosol | - | WP_000661651.1 or ECDEC8B_RS22295 or WP_000855355.1 or ECDEC8B_RS23245 | -
phosphotransacetylase | Acetyl-CoA + phosphate ⇌ Acetyl phosphate + CoA | cytosol | 2.3.1.8 | WP_000086739.1 or ECDEC8B_RS11275 | -
pyruvate oxidase | H+ + O2 + phosphate + Pyruvate → Acetyl phosphate + CO2 + Hydrogen peroxide | cytosol | 1.2.3.3 | WP_000815379.1 | -
Formate-hydrogen lyase | Formate + H+ → CO2 + Hydrogen | cytosol | 1.2.1.2, 1.12.1.2 | - | -
D-lactate dehydrogenase | D-lactate + Ubiquinone-8 → Pyruvate + Ubiquinol-8 | cytosol | 1.1.2.4 | WP_000097369.1 or ECDEC8B_RS12075 or ECDEC8B_RS17300 | -
Lactaldehyde Dehydrogenase | H2O + (S)-lactaldehyde + NAD+ → 2 H+ + L-lactate + NADH | cytosol | 1.2.1.22 | ECDEC8B_RS04840 or ECDEC8B_RS03225 or ECDEC8B_RS17155 | -
S lactate acetaldehyde lyase formate forming | L-lactate → Acetaldehyde + Formate | cytosol | - | ECDEC8B_RS00735 | -
L-Lactate dehydrogenase, irreversible | 2 Ferricytochrome c + L-lactate → 2 Ferrocytochrome C + 2 H+ + Pyruvate | cytosol | - | ECDEC8B_RS04685 | -
L-Lactate dehydrogenase (ubiquinone) | L-lactate + Ubiquinone-8 → Pyruvate + Ubiquinol-8 | cytosol | 1.1.2.3 | ECDEC8B_RS04685 | -
L-Lactate dehydrogenase (menaquinone) | L-lactate + Menaquinone 8 → Menaquinol 8 + Pyruvate | cytosol | 1.1.2.3 | ECDEC8B_RS04685 | -
Lactaldehyde reductase (glycolaldehyde) | glycolaldehyde + H+ + NADH ⇌ 1,2-Ethanediol + NAD+ | cytosol | - | WP_000013588.1 or WP_000009268.1 or ECDEC8B_RS08610 | -
Malic Enzyme (NADP) | L-malate + NADP+ → CO2 + NADPH + Pyruvate | cytosol | 1.1.1.40 | WP_000342628.1 or ECDEC8B_RS10040 | -
Dihydroxyacetone phosphotransferase | glycerone + Phosphoenolpyruvate → Dihydroxyacetone phosphate + Pyruvate | cytosol | 2.7.1.121 | ECDEC8B_RS18165 or ECDEC8B_RS18165 or ECDEC8B_RS18165 or ECDEC8B_RS18160 or ECDEC8B_RS18165 or ECDEC8B_RS18155 | -
Methylglyoxal Synthase | Dihydroxyacetone phosphate → methylglyoxal + phosphate | cytosol | 4.2.3.3 | ECDEC8B_RS19985 or WP_000424181.1 | -
phosphoenolpyruvate carboxylase | CO2 + H2O + Phosphoenolpyruvate → H+ + Oxaloacetate + phosphate | cytosol | 4.1.1.31 | ECDEC8B_RS02990 or WP_001005579.1 | -
Pyrophosphate:oxaloacetate carboxy-lyase (transphosphorylating) | Oxaloacetate + Diphosphate → CO2 + Phosphoenolpyruvate + phosphate | cytosol | - | WP_000122080.1 or ECDEC8B_RS08055 | -